One subsystem of NT5048 (franciscozorrilla/melanie_screen_GEMs), a genome-scale metabolic model of an organism or community that the file does not name: 13 reactions and 2 genes.
The model file names no subsystems; reactions are grouped by the subsystem or pathway that their identifiers have in BiGG, VMH, KEGG or MetaCyc, so a group may be only a fragment of its pathway.

reaction | equation | compartment | EC | gene rule | PMID
Hydrolysis of galactomannan | 3 H2O + Galactomannan(n=4 repeat units mannose, alpha-1,4 man) -> D-Galactose + 3 D-Mannose | cytosol | - | NZ_CP070062_1_3068 | -
Hydrolysis of galactomannan | 5 H2O + Galactomannan(n=6 repeat units mannose, alpha-1,4 man) -> 2 D-Galactose + 4 D-Mannose | cytosol | - | NZ_CP070062_1_3068 | -
Hydrolysis of galactomannan (extracellular) | 149 H2O + Galactomannan (n=600 repeat units mannose, alpha-1,4 man) -> 150 Galactomannan(n=4 repeat units mannose, alpha-1,4 man) | extracellular space | - | NZ_CP070062_1_1344 | -
Hydrolysis of galactomannan (extracellular) | 99 H2O + Galactomannan (n=600 repeat units mannose, alpha-1,4 man) -> 100 Galactomannan(n=6 repeat units mannose, alpha-1,4 man) | extracellular space | - | NZ_CP070062_1_1344 | -
Hydrolysis of galactomannan (extracellular) | 124 H2O + Galactomannan (n=600 repeat units mannose, alpha-1,4 man) -> 75 Galactomannan(n=4 repeat units mannose, alpha-1,4 man) + 50 Galactomannan(n=6 repeat units mannose, alpha-1,4 man) | extracellular space | - | NZ_CP070062_1_1344 | -
Hydrolysis of glucomannan | 3 H2O + Glucomannan (n=4 repeat units, glc beta-1,4 man) -> D-Glucose + 3 D-Mannose | cytosol | - | NZ_CP070062_1_3068 | -
Hydrolysis of glucomannan | 5 H2O + Glucomannan (n=6 repeat units, glc beta-1,4 man) -> 2 D-Glucose + 4 D-Mannose | cytosol | - | NZ_CP070062_1_3068 | -
Hydrolysis of glucomannan (extracellular) | 149 H2O + Glucomannan (n=600 repeat units, glc beta-1,4 man) -> 150 Glucomannan (n=4 repeat units, glc beta-1,4 man) | extracellular space | - | NZ_CP070062_1_1344 | -
Hydrolysis of glucomannan (extracellular) | 99 H2O + Glucomannan (n=600 repeat units, glc beta-1,4 man) -> 100 Glucomannan (n=6 repeat units, glc beta-1,4 man) | extracellular space | - | NZ_CP070062_1_1344 | -
Hydrolysis of glucomannan (extracellular) | 124 H2O + Glucomannan (n=600 repeat units, glc beta-1,4 man) -> 75 Glucomannan (n=4 repeat units, glc beta-1,4 man) + 50 Glucomannan (n=6 repeat units, glc beta-1,4 man) | extracellular space | - | NZ_CP070062_1_1344 | -
Mannase | H2O + Mannotetraose -> D-Mannose + Mannotriose (beta-1,4) | cytosol | - | NZ_CP070062_1_3068 | -
Mannase | H2O + Mannotriose (beta-1,4) -> D-Mannose + Mannobiose (beta-1,4) | cytosol | - | NZ_CP070062_1_3068 | -
Mannase | H2O + Mannobiose (beta-1,4) -> 2 D-Mannose | cytosol | - | NZ_CP070062_1_3068 | -

Subsystem: Mannan Metabolism